One subsystem of Eubacterium saphenum ATCC 49989 (cgj-tang/MAMBO_MCMC_run), a genome-scale metabolic model of Eubacterium saphenum ATCC 49989: 15 reactions and 2 genes.
The model file names no subsystems; reactions are grouped by the subsystem or pathway that their identifiers have in BiGG, VMH, KEGG or MetaCyc, so a group may be only a fragment of its pathway.

1. Hydrolysis of L-alanyl-L-aspartate, EC 3.4.11.23
   L-alanyl-L-aspartate + Water ⇌ L-alanine + L-aspartate(1-)  (cytosol)
   Genes: g.2572.peg.234 [g34] or g.2572.peg.369 [g35]

2. Hydrolysis of L-alanyl-L-glutamine, EC 3.4.11.23
   L-alanyl-L-glutamine + Water ⇌ L-alanine + L-glutamine  (cytosol)
   Genes: g.2572.peg.234 [g34] or g.2572.peg.369 [g35]

3. Hydrolysis of L-alanyl-L-glutamate, EC 3.4.11.23
   L-alanyl-L-glutamate + Water ⇌ L-alanine + L-glutamate(1-)  (cytosol)
   Genes: g.2572.peg.234 [g34] or g.2572.peg.369 [g35]

4. Hydrolysis of L-alanylglycine, EC 3.4.11.23
   L-alanylglycine + Water ⇌ L-alanine + Glycine  (cytosol)
   Genes: g.2572.peg.234 [g34] or g.2572.peg.369 [g35]

5. Hydrolysis of L-alanyl-L-histidine, EC 3.4.11.23
   L-alanyl-L-histidine + Water ⇌ L-alanine + L-histidine  (cytosol)
   Genes: g.2572.peg.234 [g34] or g.2572.peg.369 [g35]

6. Hydrolysis of L-alanyl-L-leucine, EC 3.4.11.23
   L-alanyl-L-leucine + Water ⇌ L-alanine + L-leucine  (cytosol)
   Genes: g.2572.peg.234 [g34] or g.2572.peg.369 [g35]

7. Hydrolysis of L-alanyl-L-threonine, EC 3.4.11.23
   L-alanyl-L-threonine + Water ⇌ L-alanine + L-threonine  (cytosol)
   Genes: g.2572.peg.234 [g34] or g.2572.peg.369 [g35]

8. Hydrolysis of L-methionyl-L-alanine, EC 3.4.11.23
   Water + L-methionyl-L-alanine ⇌ L-alanine + L-methionine  (cytosol)
   Genes: g.2572.peg.234 [g34] or g.2572.peg.369 [g35]

9. Hydrolysis of Glycyl-L-methionine, EC 3.4.11.23
   Glycyl-L-methionine + Water ⇌ Glycine + L-methionine  (cytosol)
   Genes: g.2572.peg.234 [g34] or g.2572.peg.369 [g35]

10. Hydrolysis of Glycyl-L-asparagine, EC 3.4.11.23
   Glycyl-L-asparagine + Water ⇌ L-asparagine + Glycine  (cytosol)
   Genes: g.2572.peg.234 [g34] or g.2572.peg.369 [g35]

11. Hydrolysis of Glycyl-L-aspartate, EC 3.4.11.23
   Glycyl-L-aspartate + Water ⇌ L-aspartate(1-) + Glycine  (cytosol)
   Genes: g.2572.peg.234 [g34] or g.2572.peg.369 [g35]

12. Hydrolysis of Glycyl-L-glutamine, EC 3.4.11.23
   Glycyl-L-glutamine + Water ⇌ L-glutamine + Glycine  (cytosol)
   Genes: g.2572.peg.234 [g34] or g.2572.peg.369 [g35]

13. Hydrolysis of Glycyl-L-glutamate, EC 3.4.11.23
   Glycyl-L-glutamate + Water ⇌ L-glutamate(1-) + Glycine  (cytosol)
   Genes: g.2572.peg.234 [g34] or g.2572.peg.369 [g35]

14. Hydrolysis of Glycyl-L-tyrosine, EC 3.4.11.23
   Glycyl-L-tyrosine + Water ⇌ Glycine + L-tyrosine  (cytosol)
   Genes: g.2572.peg.234 [g34] or g.2572.peg.369 [g35]

15. Gly-Cys aminopeptidase
   Gly-Cys + Water → L-cysteine + Glycine  (cytosol)
   Genes: g.2572.peg.234 [g34] or g.2572.peg.369 [g35]

Genes: g.2572.peg.234, g.2572.peg.369

Subsystem: Peptide metabolism